2702.452 (emmamglass/bacterialvaginosis_interactions): Riboflavin metabolism
Organism: Gardnerella vaginalis
5 reactions and 4 genes.
The model file names no subsystems; reactions are grouped by the subsystem or pathway that their identifiers have in BiGG, VMH, KEGG or MetaCyc, so a group may be only a fragment of its pathway.
Identifiers like cpat:CLPA_c11640 are KEGG genes, often of other species, which seem to stand in for this genome's matching genes.

- 5-Amino-6--5-phosphoribitylaminouracil + H2O -> 4--1-D-Ribitylamino-5-aminouracil + Phosphate in the cytosol. 5-amino-6-(5-phosphoribitylamino)uracil phosphatase (EC 3.1.3.-, 3.1.3.104), encoded by cpat:CLPA_c11640.
- H2O + FAD -> AMP + FMN + 2 H+ in the cytosol. Fad Pyrophosphatase (EC 3.6.1.18, 3.6.1.9), no gene assigned.
- Riboflavin + ATP <-> ADP + FMN in the cytosol. ATP:riboflavin 5'-phosphotransferase (EC 2.7.1.26), encoded by gvg:HMPREF0421_20346 or pra:PALO_10240 or sbr:SY1_23010.
- ATP + FMN -> FAD + PPi in the cytosol. ATP:FMN adenylyltransferase (EC 2.7.7.2), encoded by gvg:HMPREF0421_20346 or sbr:SY1_23010.
- H2O + FMN -> Phosphate + H+ + Riboflavin in the cytosol. Fmn Hydrolase (EC 3.1.3.-, 3.1.3.102, 3.1.3.2), encoded by pra:PALO_10240.